Cardiolipin Biosynthesis CL(a-13:0/i-13:0/a-15:0/18:2(9Z,11Z)) (SMP0045614, PW046520)

Organism: Homo sapiens
Category: Metabolite Pathway / Disease

Summary
Cardiolipin (CL) is an important component of the inner mitochondrial membrane where it constitutes about 20% of the total lipid composition. It is essential for the optimal function of numerous enzymes that are involved in mitochondrial energy metabolism. (Wikipedia) Cardiolipin biosynthesis occurs mainly in the mitochondria, but there also exists an alternative synthesis route for CDP-diacylglycerol that takes place in the endoplasmic reticulum. This second route may supplement this pathway. All membrane-localized enzymes are coloured dark green in the image. First, dihydroxyacetone phosphate (or glycerone phosphate) from glycolysis is used by the cytosolic enzyme glycerol-3-phosphate dehydrogenase [NAD(+)] to synthesize sn-glycerol 3-phosphate. Second, the mitochondrial outer membrane enzyme glycerol-3-phosphate acyltransferase esterifies an acyl-group to the sn-1 position of sn-glycerol 3-phosphate to form 1-acyl-sn-glycerol 3-phosphate (lysophosphatidic acid or LPA). Third, the enzyme 1-acyl-sn-glycerol-3-phosphate acyltransferase converts LPA into phosphatidic acid (PA or 1,2-diacyl-sn-glycerol 3-phosphate) by esterifying an acyl-group to the sn-2 position of the glycerol backbone. PA is then transferred to the inner mitochondrial membrane to continue cardiolipin synthesis. Fourth, magnesium-dependent phosphatidate cytidylyltransferase catalyzes the conversion of PA into CDP-diacylglycerol. Fifth, CDP-diacylglycerol--glycerol-3-phosphate 3-phosphatidyltransferase synthesizes phosphatidylglycerophosphate (PGP). Sixth, phosphatidylglycerophosphatase and protein-tyrosine phosphatase dephosphorylates PGP to form phosphatidylglycerol (PG). Last, cardiolipin synthase catalyzes the synthesis of cardiolipin by transferring a phosphatidyl group from a second CDP-diacylglycerol to PG. It requires a divalent metal cation cofactor. Newly synthesized cardiolipins undergo remodeling, a process carried out by the enzyme tafazzin. A mutated tafazzin gene disrupts this post-synthetic remodeling and causes Barth syndrome (BTHS), an X-linked human disease (PMID: 16973164). BTHS patients seem to lack acyl specificity and consequently, many potential cardiolipin species can exist (PMID: 16226238).

Reactions
1. NADH + Dihydroxyacetone phosphate + Hydrogen Ion => NAD + Glycerol 3-phosphate; enzyme: Glycerol-3-phosphate dehydrogenase [NAD(+)], cytoplasmic (GPD1)
2. Anteisotridecanoyl-CoA + Glycerol 3-phosphate => Coenzyme A + LPA(a-13:0/0:0); enzyme: Glycerol-3-phosphate acyltransferase 1, mitochondrial (GPAM)
3. LPA(a-13:0/0:0) + Isotridecanoyl-CoA => Coenzyme A + PA(a-13:0/i-13:0); enzyme: 1-acyl-sn-glycerol-3-phosphate acyltransferase epsilon (AGPAT5)
4. Cytidine triphosphate + PA(a-13:0/i-13:0) => CDP-DG(a-13:0/i-13:0) + Pyrophosphate; enzyme: Phosphatidate cytidylyltransferase 2 (CDS2); EC 2.7.7.41
5. CDP-DG(a-13:0/i-13:0) + Glycerol 3-phosphate => Cytidine monophosphate + PGP(a-13:0/i-13:0); enzyme: CDP-diacylglycerol--glycerol-3-phosphate 3-phosphatidyltransferase, mitochondrial (PGS1); EC 2.7.8.5
6. PGP(a-13:0/i-13:0) + Water => PG(a-13:0/i-13:0) + Phosphate; enzyme: Phosphatidylglycerophosphatase and protein-tyrosine phosphatase 1 (PTPMT1)
7. CDP-DG(a-15:0/18:2(9Z,11Z)) + PG(a-13:0/i-13:0) => CL(a-13:0/i-13:0/a-15:0/18:2(9Z,11Z)) + Cytidine monophosphate; enzyme: Cardiolipin synthase (CRLS1)

Linked pathways
Glycolysis via Dihydroxyacetone phosphate

Proteins
Phosphatidate cytidylyltransferase 2 (CDS2, O95674); Cardiolipin synthase (CRLS1, Q9UJA2); CDP-diacylglycerol--glycerol-3-phosphate 3-phosphatidyltransferase, mitochondrial (PGS1, Q32NB8); Glycerol-3-phosphate acyltransferase 1, mitochondrial (GPAM, Q9HCL2); Glycerol-3-phosphate dehydrogenase [NAD(+)], cytoplasmic (GPD1, P21695); Phosphatidylglycerophosphatase and protein-tyrosine phosphatase 1 (PTPMT1, Q8WUK0); 1-acyl-sn-glycerol-3-phosphate acyltransferase epsilon (AGPAT5, Q9NUQ2)

Metabolites
Anteisotridecanoyl-CoA; CDP-DG(a-13:0/i-13:0); CDP-DG(a-15:0/18:2(9Z,11Z)); CL(a-13:0/i-13:0/a-15:0/18:2(9Z,11Z)); Coenzyme A; Cytidine monophosphate; Cytidine triphosphate; Dihydroxyacetone phosphate; Glycerol 3-phosphate; Hydrogen Ion; Isotridecanoyl-CoA; LPA(a-13:0/0:0); NAD; NADH; PA(a-13:0/i-13:0); PG(a-13:0/i-13:0); PGP(a-13:0/i-13:0); Phosphate; Pyrophosphate; Water

References
PMID 16678169, PMID 21173190, PMID 22409430, PMID 18238778, PMID 16460752, PMID 24549054, PMID 7772607, PMID 14702039, PMID 17974005